One subsystem of Genome-scale model of Yarrowia lipolytica W29 (yhong075-sketch/iyali26_gem), a genome-scale metabolic model of Yarrowia lipolytica: 11 reactions and 11 genes.

reaction | equation | compartment | EC | gene rule | PMID
5-oxo-L-proline amidohydrolase (ATP-hydrolysing) | 2 H2O + ATP + 5-oxoproline -> phosphate + L-glutamate + ADP | cytoplasm | 3.5.2.9 | YALI1_E03039g | -
gamma-glutamylcysteine synthetase | L-glutamate + ATP + L-cysteine -> H+_p+1 + phosphate + ADP + L-gamma-glutamyl-L-cysteine | cytoplasm | 6.3.2.2 | YALI1_E35520g | -
glutathione oxidoreductase | H+_p+1 + NADPH + glutathione disulfide -> NADP(+)_C21H28N7O17P3 + 2 glutathione | cytoplasm | 1.8.1.7 | YALI1_B17838g or (YALI1_C06951g and COBRAProtein374) | -
g-glutamyltransferase | L-alanine + glutathione -> L-cysteinylglycine + L-gamma-glutamyl-L-alanine | cytoplasm | 2.3.2.2 | YALI1_C15945g | -
glutathione gamma-glutamylaminopeptidase | H2O + glutathione <-> L-glutamate + L-cysteinylglycine | cytoplasm | 3.4.19.13, 2.3.2.2, 3.4.19.- | YALI1_C15945g or YALI1_C28621g | -
glutathione peridoxase | hydrogen peroxide + 2 glutathione <-> 2 H2O + glutathione disulfide | cytoplasm | 1.11.1.9 | YALI1_C06951g or YALI1_E02906g | -
glutathione gamma-glutamylaminopeptidase | H2O + glutathione -> L-glutamate + Cys-Gly | cytoplasm | 2.3.2.2, 3.4.19.-, 3.4.19.13 | YALI1_C15945g or YALI1_C28621g | -
L-cysteinylglycine dipeptidase | H2O + Cys-Gly <-> L-glycine + L-cysteine | cytoplasm | 3.4.11.1, 3.4.13.18, 3.4.11.-, 3.4.11.2, 3.4.13.-, 3.4.11.23 | YALI1_F23706g | -
glutathione synthetase | ATP + L-glycine + L-gamma-glutamyl-L-cysteine + H+_p+1 -> phosphate + ADP + glutathione | cytoplasm | 6.3.2.3 | YALI1_C25029g | -
glutathione oxidoreductase | H+_p+1 + NADPH + glutathione disulfide -> NADP(+)_C21H28N7O17P3 + 2 glutathione | mitochondria | 1.8.1.7 | COBRAProtein374 and YALI1_F28092g | -
glutathione peroxidase, mitochondria | hydrogen peroxide + 2 glutathione <-> 2 H2O + glutathione disulfide | mitochondria | 1.11.1.9 | YALI1_F28092g | -

Genes: YALI1_C15945g, YALI1_E35520g, YALI1_B17838g, YALI1_C06951g, COBRAProtein374, YALI1_F28092g, YALI1_E02906g, YALI1_C25029g, YALI1_E03039g, YALI1_C28621g, YALI1_F23706g

Subsystem: Glutathione metabolism